Path2Models BMID000000141481: Tryptophan metabolism
Organism: Gardnerella vaginalis (strain ATCC 14019 / 317)
3 reactions and 3 genes.
The model assigns no subsystems; reactions are grouped by the KEGG pathway of their KEGG reaction, so a group may be only a fragment of its pathway. Arrows are two-way because the pipeline did not curate directions.

- CoA + acetoacetyl-CoA(4-) ⇌ 2 acetyl-CoA(4-) in the intracellular. Acetyl-CoA:acetyl-CoA C-acetyltransferase (EC 2.3.1.16, 2.3.1.9), encoded by HMPREF0421_21107.
- H2O + quinolinate(2-) ⇌ cis,cis-2-amino-3-(3-oxoprop-1-enyl)but-2-enedioate in the intracellular. R04293, no gene assigned.
- H2O + indole-3-acetamide ⇌ NH4(+) + indole-3-acetate in the intracellular. Indole-3-acetamide amidohydrolase (EC 3.5.1.4), encoded by MetaCyc_GI3V_1194_MONOMER or MetaCyc_GI3V_65_MONOMER.

Genes: HMPREF0421_21107, MetaCyc_GI3V_1194_MONOMER, MetaCyc_GI3V_65_MONOMER